# beta-Alanine metabolism - Bacillus sp. OxB-1
KEGG pathway baco00410
Organism: Bacillus sp. OxB-1 (Prokaryotes > Bacteria > Bacilli > Bacillus)
The steps and any description are KEGG's general ones. This genome's genes are matched to them by orthology.
Class: Metabolism > Metabolism of other amino acids

Reactions:
  Propanoyl-CoA <=> Propenoyl-CoA. Electron-transferring flavoprotein + Propanoyl-CoA <=> Reduced electron-transferring flavoprotein + Propenoyl-CoA (R04432, EC 1.3.8.1). Catalysed by butyryl-CoA dehydrogenase: OXB_1403.
  Propenoyl-CoA <=> 3-Hydroxypropionyl-CoA. 3-Hydroxypropionyl-CoA <=> Propenoyl-CoA + H2O (R03045, EC 4.2.1.17). Catalysed by enoyl-CoA hydratase: OXB_1198.
  beta-Alanine <=> 3-Oxopropanoate. beta-Alanine + 2-Oxoglutarate <=> 3-Oxopropanoate + L-Glutamate (R00908, EC 2.6.1.19). Catalysed by 4-aminobutyrate aminotransferase: OXB_3541.
  beta-Alanine => Pantothenate. ATP + (R)-Pantoate + beta-Alanine <=> AMP + Diphosphate + Pantothenate (R02473, EC 6.3.2.1). Catalysed by pantoate--beta-alanine ligase: OXB_2365.
  L-Aspartate => beta-Alanine. L-Aspartate <=> beta-Alanine + CO2 (R00489, EC 4.1.1.11). Catalysed by aspartate 1-decarboxylase: OXB_2366.
  3-Ureidopropionate <=> beta-Alanine. 3-Ureidopropionate + H2O <=> beta-Alanine + CO2 + Ammonia (R00905, EC 3.5.1.6). Catalysed by beta-ureidopropionase / N-carbamoyl-L-amino-acid hydrolase: OXB_1324.
  3-Aminopropanal => beta-Alanine. 3-Aminopropanal + NAD+ + H2O <=> beta-Alanine + NADH + H+ (R00904, EC 1.2.1.3). Catalysed by aldehyde dehydrogenase (NAD+): OXB_0397, OXB_0451, OXB_0591, OXB_1200, OXB_1856, OXB_3173, OXB_3335, OXB_3499.
  4-Aminobutyraldehyde => 4-Aminobutanoate. 4-Aminobutyraldehyde + NAD+ + H2O <=> 4-Aminobutanoate + NADH + H+ (R02549, EC 1.2.1.3). Catalysed by aldehyde dehydrogenase (NAD+): OXB_0397, OXB_0451, OXB_0591, OXB_1200, OXB_1856, OXB_3173, OXB_3335, OXB_3499.
